wax esters biosynthesis II in an organism or community that the file does not name
Subsystem of filtered-Reactions.tbl (DriesClose/Validation-PaRMMoSaHN), a genome-scale metabolic model of an organism or community that the file does not name. It holds 33 reactions.

- ATP + CoA + Butyrate -> PPi + H+ + AMP + Butyryl-CoA in the cytosol. Butanoate:CoA ligase (AMP-forming) (EC 6.2.1.3), no gene assigned.
- ATP + CoA + Palmitate -> PPi + H+ + AMP + Palmitoyl-CoA in the cytosol. Palmitate:CoA ligase (AMP-forming) (EC 6.2.1.3), no gene assigned.
- ATP + CoA + fa1 -> PPi + AMP + fa1coa in the cytosol. FACOAL140(ISO) (EC 6.2.1.3), no gene assigned.
- ATP + CoA + fa4 -> PPi + AMP + fa4coa in the cytosol. FACOAL150(anteiso) (EC 6.2.1.3), no gene assigned.
- ATP + CoA + fa3 -> PPi + AMP + fa3coa in the cytosol. FACOAL150(ISO) (EC 6.2.1.3), no gene assigned.
- ATP + CoA + fa6 -> PPi + AMP + fa6coa in the cytosol. FACOAL160(ISO) (EC 6.2.1.3), no gene assigned.
- ATP + CoA + fa12 -> PPi + AMP + fa12coa in the cytosol. FACOAL170(anteiso) (EC 6.2.1.3), no gene assigned.
- ATP + CoA + fa11 -> PPi + AMP + fa11coa in the cytosol. FACOAL170(ISO) (EC 6.2.1.3), no gene assigned.
- ATP + CoA + Myristic acid -> PPi + H+ + AMP + Myristoyl-CoA in the cytosol. acyl-coenzyme A ligase (EC 6.2.1.3), no gene assigned.
- ATP [cytosol] + CoA [cytosol] + H+ [extracellular space] + Decanoate [extracellular space] -> PPi [cytosol] + 2 H+ [cytosol] + AMP [cytosol] + Decanoyl-CoA [cytosol]. fatty-acid-CoA ligase (decanoate transport via vectoral Co-A coupling) (EC 6.2.1.3), no gene assigned.
- ATP [cytosol] + CoA [cytosol] + H+ [extracellular space] + ddca [extracellular space] -> PPi [cytosol] + 2 H+ [cytosol] + AMP [cytosol] + Lauroyl-CoA [cytosol]. fatty-acid-CoA ligase (dodecanoate transport via vectoral Co-A coupling) (EC 6.2.1.3), no gene assigned.
- ATP [cytosol] + CoA [cytosol] + H+ [extracellular space] + Myristic acid [extracellular space] -> PPi [cytosol] + 2 H+ [cytosol] + AMP [cytosol] + Myristoyl-CoA [cytosol]. fatty-acid-CoA ligase (tetradecanoate transport via vectoral Co-A coupling) (EC 6.2.1.3), no gene assigned.
- ATP [cytosol] + CoA [cytosol] + H+ [extracellular space] + tetradecenoate [extracellular space] -> PPi [cytosol] + H+ [cytosol] + AMP [cytosol] + Tetradecenoyl-CoA [cytosol]. fatty-acid-CoA ligase (tetradecenoate transport via vectoral Co-A coupling) (EC 6.2.1.3), no gene assigned.
- ATP [cytosol] + CoA [cytosol] + H+ [extracellular space] + Palmitate [extracellular space] -> PPi [cytosol] + 2 H+ [cytosol] + AMP [cytosol] + Palmitoyl-CoA [cytosol]. fatty-acid-CoA ligase (hexadecanoate transport via vectoral Co-A coupling) (EC 6.2.1.3), no gene assigned.
- ATP [cytosol] + CoA [cytosol] + H+ [extracellular space] + hexadecenoate [extracellular space] -> PPi [cytosol] + H+ [cytosol] + AMP [cytosol] + Hexadecenoyl-CoA [cytosol]. fatty-acid-CoA ligase (hexadecenoate transport via vectoral Co-A coupling) (EC 6.2.1.3), no gene assigned.
- ATP [cytosol] + CoA [cytosol] + H+ [extracellular space] + ocdca [extracellular space] -> PPi [cytosol] + 2 H+ [cytosol] + AMP [cytosol] + strcoa [cytosol]. fatty-acid-CoA ligase (octadecanoate transport via vectoral Co-A coupling) (EC 6.2.1.3), no gene assigned.
- ATP [cytosol] + CoA [cytosol] + H+ [extracellular space] + octadecenoate [extracellular space] -> PPi [cytosol] + H+ [cytosol] + AMP [cytosol] + Octadecenoyl-CoA [cytosol]. fatty-acid-CoA ligase (octadecenoate transport via vectoral Co-A coupling) (EC 6.2.1.3), no gene assigned.
- ATP [cytosol] + CoA [cytosol] + H+ [extracellular space] + Hexanoate [extracellular space] -> PPi [cytosol] + 2 H+ [cytosol] + AMP [cytosol] + Hexanoyl-CoA [cytosol]. fatty-acid-CoA ligase (hexanoate transport via vectoral Co-A coupling) (EC 6.2.1.3), no gene assigned.
- ATP [cytosol] + CoA [cytosol] + H+ [extracellular space] + octanoate [extracellular space] -> PPi [cytosol] + 2 H+ [cytosol] + AMP [cytosol] + Octanoyl-CoA [cytosol]. fatty-acid-CoA ligase (octanoate transport via vectoral Co-A coupling) (EC 6.2.1.3), no gene assigned.
- ATP + CoA + octanoate -> PPi + H+ + AMP + Octanoyl-CoA in the cytosol. octanoyl-CoA ligase (EC 6.2.1.3), no gene assigned.
- ATP + CoA + octadecynoate -> PPi + AMP + Octadecynoyl-CoA in the cytosol. fatty-acid--CoA ligase (octadecynoate) (EC 6.2.1.3), no gene assigned.
- ATP + CoA + ocdca -> PPi + H+ + AMP + strcoa in the cytosol. acyl-coenzyme A ligase (EC 6.2.1.3), no gene assigned.
- ATP + CoA + ddca -> PPi + H+ + AMP + Lauroyl-CoA in the cytosol. acyl-coenzyme A ligase (EC 6.2.1.3), no gene assigned.
- ATP + CoA + Decanoate -> PPi + H+ + AMP + Decanoyl-CoA in the cytosol. fatty-acid--CoA ligase (decanoate), peroxisomal (EC 6.2.1.3), no gene assigned.
- ATP + CoA + Fatty acid (Iso-C16:1) <-> PPi + H+ + AMP + Iso-C16:1 CoA in the cytosol. fatty-acid--CoA ligase (Iso-C16:1) (EC 6.2.1.3), no gene assigned.
- ATP + CoA + Fatty acid (Anteiso-C17:1) <-> PPi + H+ + AMP + Anteiso-C17:1 CoA in the cytosol. fatty-acid--CoA ligase (anteiso-C17:1) (EC 6.2.1.3), no gene assigned.
- ATP + CoA + Fatty acid (Iso-C17:1) <-> PPi + H+ + AMP + Iso-C17:1 CoA in the cytosol. fatty-acid--CoA ligase (Iso-C17:1) (EC 6.2.1.3), no gene assigned.
- ATP + CoA + fa1 -> PPi + AMP + Iso-C14:0 CoA in the cytosol. fatty-acid--CoA ligase (Iso-C14:0) (EC 6.2.1.3), no gene assigned.
- ATP + CoA + fa4 -> PPi + AMP + Anteiso-C15:0 CoA in the cytosol. fatty-acid--CoA ligase (anteiso-C15:0) (EC 6.2.1.3), no gene assigned.
- ATP + CoA + fa3 -> PPi + AMP + Iso-C15:0 CoA in the cytosol. fatty-acid--CoA ligase (Iso-C15:0) (EC 6.2.1.3), no gene assigned.
- ATP + CoA + fa6 -> PPi + AMP + Iso-C16:0 CoA in the cytosol. fatty-acid--CoA ligase (Iso-C16:0) (EC 6.2.1.3), no gene assigned.
- ATP + CoA + fa11 -> PPi + AMP + Iso-C17:0 CoA in the cytosol. fatty-acid--CoA ligase (Iso-C17:0) (EC 6.2.1.3), no gene assigned.
- ATP + CoA + Oleate -> PPi + H+ + AMP + cis-octadec-9-enoyl-coa in the cytosol. acyl coa transferase (c18:1(c9)) (EC 6.2.1.3), no gene assigned.